One subsystem of ecModel_batch_curated (Yeast-Species-GEMs, ec_yHMPu5000034710_Kluyveromyces_dobzhanskii_GEM), a genome-scale metabolic model of an organism that the file does not name: 14 reactions and 13 genes.

- ATP + L-glutamate + tRNA(Glu) → AMP + diphosphate + Glu-tRNA(Glu) in the cytoplasm. glutamyl-tRNA synthetase (EC 6.1.1.17), encoded by A0A0A8L0D4_9SACH.
- ATP + L-glutamate + tRNA(Glu) → AMP + diphosphate + Glu-tRNA(Glu) in the mitochondrion. glutamyl-tRNA synthetase (EC 6.1.1.17), encoded by A0A0A8LC56_9SACH.
- H+ [mitochondrion] + L-glycine [mitochondrion] + succinyl-CoA [mitochondrion] + 0.00042215 prot_A0A0A8L290 [cytoplasm] → 5-aminolevulinate [mitochondrion] + carbon dioxide [mitochondrion] + coenzyme A [mitochondrion]. 5-aminolevulinate synthase (No1), encoded by A0A0A8L290_9SACH.
- 2 5-aminolevulinate + 1.7253e-05 prot_A0A0A8LC25 → H+ + 2 H2O + porphobilinogen in the cytoplasm. porphobilinogen synthase (No1), encoded by A0A0A8LC25_9SACH.
- H2O + 4 porphobilinogen → 4 ammonium + preuroporphyrinogen in the cytoplasm. hydroxymethylbilane synthase (EC 2.5.1.61), encoded by A0A0A8L2D5_9SACH.
- preuroporphyrinogen → H2O + uroporphyrinogen III in the cytoplasm. uroporphyrinogen-III synthase (EC 4.2.1.75), encoded by A0A0A8L4I1_9SACH.
- 2 S-adenosyl-L-methionine + uroporphyrinogen III → H+ + precorrin-2 + 2 S-adenosyl-L-homocysteine in the cytoplasm. uroporphyrinogen methyltransferase (EC 2.1.1.107), encoded by A0A0A8L9V1_9SACH.
- NAD + precorrin-2 → H+ + NADH + sirohydrochlorin in the cytoplasm. sirohydrochlorin dehydrogenase (EC 1.3.1.76, 4.99.1.4), encoded by A0A0A8LAS8_9SACH.
- iron(2+) + sirohydrochlorin → 3 H+ + siroheme in the cytoplasm. sirohydrochlorin ferrochetalase (EC 1.3.1.76, 4.99.1.4), encoded by A0A0A8LAS8_9SACH.
- 4 H+ + uroporphyrinogen III + 0.00087627 prot_A0A0A8LCF3 → 4 carbon dioxide + coproporphyrinogen III in the cytoplasm. uroporphyrinogen decarboxylase (uroporphyrinogen III) (No1), encoded by A0A0A8LCF3_9SACH.
- coproporphyrinogen III + 2 H+ + oxygen → 2 carbon dioxide + 2 H2O + protoporphyrinogen in the cytoplasm. coproporphyrinogen oxidase (O2 required) (EC 1.3.3.3), encoded by A0A0A8LD56_9SACH.
- 3 oxygen [mitochondrion] + 2 protoporphyrinogen [mitochondrion] + 4.6296e-05 prot_A0A0A8L2V9 [cytoplasm] → 6 H2O [mitochondrion] + 2 protoporphyrin [mitochondrion]. protoporphyrinogen oxidase (No1), encoded by A0A0A8L2V9_9SACH.
- iron(2+) [mitochondrion] + protoporphyrin [mitochondrion] + 0.00092593 prot_A0A0A8LBN3 [cytoplasm] → ferroheme b [mitochondrion] + 2 H+ [mitochondrion]. ferrochelatase (No1), encoded by A0A0A8LBN3_9SACH.
- farnesyl diphosphate [mitochondrion] + ferroheme b [mitochondrion] + H2O [mitochondrion] + 8.4175e-05 prot_A0A0A8L4H8 [cytoplasm] → diphosphate [mitochondrion] + heme o [mitochondrion]. Heme O synthase (No1), encoded by A0A0A8L4H8_9SACH.

Subsystem: Porphyrin and chlorophyll metabolism